De Novo Triacylglycerol Biosynthesis TG(8:0/17:0/i-24:0) (SMP0110167, PW111210)

Organism: Bos taurus
Category: Metabolic

Description:
A triglyceride (TG, triacylglycerol, TAG, or triacylglyceride) is an ester derived from glycerol and three fatty acids. Triglycerides are the main constituents of body fat in humans and other animals, as well as vegetable fat. They are also present in the blood to enable the bidirectional transference of adipose fat and blood glucose from the liver, and are a major component of human skin oils (Wikipedia). De novo biosynthesis of triglycerides is also known as the phosphatidic acid pathway, and it is mainly associated with the liver and adipose tissue. All membrane-localized enzymes are coloured dark green in the image. First, dihydroxyacetone phosphate (or glycerone phosphate) from glycolysis is used by the cytosolic enzyme glycerol-3-phosphate dehydrogenase [NAD(+)] to synthesize sn-glycerol 3-phosphate. Second, the mitochondrial outer membrane enzyme glycerol-3-phosphate acyltransferase esterifies an acyl-group to the sn-1 position of sn-glycerol 3-phosphate to form 1-acyl-sn-glycerol 3-phosphate (lysophosphatidic acid or LPA). The next three steps are localized to the endoplasmic reticulum membrane. The enzyme 1-acyl-sn-glycerol-3-phosphate acyltransferase converts LPA into phosphatidic acid (1,2-diacyl-sn-glycerol 3-phosphate) by esterifying an acyl-group to the sn-2 position of the glycerol backbone. Next, magnesium-dependent phosphatidate phosphatase catalyzes the conversion of phosphatidic acid into diacylglycerol. Last, the enzyme diacylglycerol O-acyltransferase synthesizes triacylglycerol from diacylglycerol and a fatty acyl-CoA.

Steps:
1. NADH + Dihydroxyacetone phosphate + Hydrogen Ion => NAD + Glycerol 3-phosphate; catalyst: Glycerol-3-phosphate dehydrogenase [NAD(+)], cytoplasmic (GPD1)
2. Octanoyl-CoA + Glycerol 3-phosphate => Coenzyme A + LPA(8:0/0:0); catalyst: Dihydroxyacetone phosphate acyltransferase (GNPAT)
3. Transport: LPA(8:0/0:0) [Mitochondrial Outer Membrane] => LPA(8:0/0:0) [Endoplasmic Reticulum Membrane]
4. LPA(8:0/0:0) + Heptadecanoyl-CoA => Coenzyme A + PA(8:0/17:0); catalyst: 1-acyl-sn-glycerol-3-phosphate acyltransferase alpha (AGPAT1)
5. Water + PA(8:0/17:0) => Phosphate + DG(8:0/17:0/0:0); catalyst: Lipin 1 (LPIN1)
6. Isotetracosanoyl-CoA + DG(8:0/17:0/0:0) => Coenzyme A + TG(8:0/17:0/i-24:0); catalyst: Diacylglycerol O-acyltransferase 1 (DGAT1)

Linked pathways:
Glycolysis via Dihydroxyacetone phosphate

Proteins:
Glycerol-3-phosphate dehydrogenase [NAD(+)], cytoplasmic (GPD1, Q5EA88); Dihydroxyacetone phosphate acyltransferase (GNPAT, A4IF87); Lipin 1 (LPIN1, E1BPE8); Diacylglycerol O-acyltransferase 1 (DGAT1, Q8MK44); 1-acyl-sn-glycerol-3-phosphate acyltransferase alpha (AGPAT1, Q95JH2)

Metabolites:
Coenzyme A; DG(8:0/17:0/0:0); Dihydroxyacetone phosphate; Glycerol 3-phosphate; Heptadecanoyl-CoA; Hydrogen Ion; Isotetracosanoyl-CoA; LPA(8:0/0:0); NAD; NADH; Octanoyl-CoA; PA(8:0/17:0); Phosphate; TG(8:0/17:0/i-24:0); Water